Beta oxidation of even-chain fatty acids (peroxisomal) in Homo sapiens
Subsystem of blankName (QuantitativeBiology/ai-hackathon-humangem), a genome-scale metabolic model of Homo sapiens. It holds 50 reactions and 9 genes.

reaction | equation | compartment | EC | gene rule | PMID
MAR03053 | 12,15,18,21-tetracosatetraenoyl-CoA + 11 CoA + 7 FAD + 11 H2O + 11 NAD+ => 12 acetyl-CoA + 7 FADH2 + 11 H+ + 11 NADH | peroxisome | - | - | -
MAR03054 | (9Z,12Z,15Z,18Z,21Z)-tetracosapentaenoyl-CoA + 11 CoA + 6 FAD + 11 H2O + 11 NAD+ => 12 acetyl-CoA + 6 FADH2 + 11 H+ + 11 NADH | peroxisome | - | - | -
MAR03055 | (9Z,12Z,15Z,18Z)-tetracosatetraenoyl-CoA + 11 CoA + 11 FAD + 11 H2O + 11 NAD+ => 12 acetyl-CoA + 11 FADH2 + 3 H+ + 11 NADH | peroxisome | - | - | -
MAR03057 | FAD + hexacosanoyl-CoA => (2E)-hexacosenoyl-CoA + FADH2 | peroxisome | 1.3.3.6 | ACOX3 or ACOX1 | 7876265, 17458872
MAR03058 | (2E)-hexacosenoyl-CoA + H2O => 3-hydroxyhexacosanoyl-CoA | peroxisome | 4.2.1.17 | HADHA and EHHADH and ECI1 and ECI2 | 16385454, 8902629, 9089413
MAR03059 | 3-hydroxyhexacosanoyl-CoA + NAD+ => 3-oxohexacosanoyl-CoA + H+ + NADH | peroxisome | 1.1.1.35, 1.1.1.211 | ACAA1 and EHHADH and HSD17B4 | 16385454, 8902629, 9089413
MAR03060 | 3-oxohexacosanoyl-CoA + CoA => acetyl-CoA + tetracosanoyl-CoA | peroxisome | 2.3.1.16 | ACAA1 and MYO5B | 1679347
MAR03062 | FAD + tetracosanoyl-CoA => (2E)-tetracosenoyl-CoA + FADH2 | peroxisome | 1.3.3.6 | ACOX3 or ACOX1 | -
MAR03063 | (2E)-tetracosenoyl-CoA + H2O => 3-hydroxytetracosanoyl-CoA | peroxisome | 4.2.1.17 | HADHA and EHHADH and ECI1 and ECI2 | -
MAR03064 | 3-hydroxytetracosanoyl-CoA + NAD+ => 3-oxotetracosanoyl-CoA + H+ + NADH | peroxisome | 1.1.1.35, 1.1.1.211 | ACAA1 and EHHADH and HSD17B4 | -
MAR03065 | 3-oxotetracosanoyl-CoA + CoA => acetyl-CoA + docosanoyl-CoA | peroxisome | 2.3.1.16 | ACAA1 and MYO5B | -
MAR03066 | docosanoyl-CoA + FAD => (2E)-docosenoyl-CoA + FADH2 | peroxisome | 1.3.3.6 | ACOX3 or ACOX1 | -
MAR03067 | (2E)-docosenoyl-CoA + H2O => 3-hydroxydocosanoyl-CoA | peroxisome | 4.2.1.17 | HADHA and EHHADH and ECI1 and ECI2 | -
MAR03068 | 3-hydroxydocosanoyl-CoA + NAD+ => 3-oxodocosanoyl-CoA + H+ + NADH | peroxisome | 1.1.1.35, 1.1.1.211 | ACAA1 and EHHADH and HSD17B4 | -
MAR03069 | 3-oxodocosanoyl-CoA + CoA => acetyl-CoA + eicosanoyl-CoA | peroxisome | 2.3.1.16 | ACAA1 and MYO5B | -
MAR03070 | eicosanoyl-CoA + FAD => (2E)-eicosenoyl-CoA + FADH2 | peroxisome | 1.3.3.6 | ACOX3 or ACOX1 | -
MAR03071 | (2E)-eicosenoyl-CoA + H2O => 3-hydroxyeicosanoyl-CoA | peroxisome | 4.2.1.17 | HADHA and EHHADH and ECI1 and ECI2 | -
MAR03072 | 3-hydroxyeicosanoyl-CoA + NAD+ => 3-oxoeicosanoyl-CoA + H+ + NADH | peroxisome | 1.1.1.35, 1.1.1.211 | ACAA1 and EHHADH and HSD17B4 | -
MAR03073 | 3-oxoeicosanoyl-CoA + CoA => acetyl-CoA + stearoyl-CoA | peroxisome | 2.3.1.16 | ACAA1 and MYO5B | -
MAR03074 | FAD + stearoyl-CoA => (2E)-octadecenoyl-CoA + FADH2 | peroxisome | 1.3.3.6 | ACOX3 or ACOX1 | -
MAR03075 | (2E)-octadecenoyl-CoA + H2O => 3-hydroxyoctadecanoyl-CoA | peroxisome | 4.2.1.17 | HADHA and EHHADH and ECI1 and ECI2 | -
MAR03076 | 3-hydroxyoctadecanoyl-CoA + NAD+ => 3-oxooctadecanoyl-CoA + H+ + NADH | peroxisome | 1.1.1.35, 1.1.1.211 | ACAA1 and EHHADH and HSD17B4 | -
MAR03077 | 3-oxooctadecanoyl-CoA + CoA => acetyl-CoA + palmitoyl-CoA | peroxisome | 2.3.1.16 | ACAA1 and MYO5B | -
MAR03078 | FAD + palmitoyl-CoA => (2E)-hexadecenoyl-CoA + FADH2 | peroxisome | 1.3.3.6 | ACOX3 or ACOX1 | 17603022, 6240978, 7876265
MAR03079: (S)-3-Hydroxyhexadecanoyl-CoA hydro-lyase | (2E)-hexadecenoyl-CoA + H2O => (S)-3-hydroxyhexadecanoyl-CoA | peroxisome | 4.2.1.17 | HADHA and EHHADH and ECI1 and ECI2 | 8012501, 8188243
MAR03080: (S)-3-Hydroxyhexadecanoyl-CoA:NAD+ oxidoreductase | (S)-3-hydroxyhexadecanoyl-CoA + NAD+ => 3-oxopalmitoyl-CoA + H+ + NADH | peroxisome | 1.1.1.35, 1.1.1.211 | ACAA1 and EHHADH and HSD17B4 | 10231530, 10329704, 1550553, 1651711, 7150615, 8188243, 8687463, 9553139
MAR03081: myristoyl-CoA:acetylCoA C-myristoyltransferase | 3-oxopalmitoyl-CoA + CoA => acetyl-CoA + myristoyl-CoA | peroxisome | 2.3.1.16 | ACAA1 and MYO5B | 10706581, 1121274, 1679347, 3194209, 6378901, 8241273
MAR03082 | FAD + myristoyl-CoA => (2E)-tetradecenoyl-CoA + FADH2 | peroxisome | 1.3.3.6 | ACOX3 or ACOX1 | 17603022, 6240978, 7876265
MAR03083: (S)-3-Hydroxytetradecanoyl-CoA hydro-lyase | (2E)-tetradecenoyl-CoA + H2O => (S)-3-hydroxytetradecanoyl-CoA | peroxisome | 4.2.1.17 | HADHA and EHHADH and ECI1 and ECI2 | 8012501, 8188243
MAR03084: (S)-3-Hydroxytetradecanoyl-CoA:NAD+ oxidoreductase | (S)-3-hydroxytetradecanoyl-CoA + NAD+ => 3-oxotetradecanoyl-CoA + H+ + NADH | peroxisome | 1.1.1.35, 1.1.1.211 | ACAA1 and EHHADH and HSD17B4 | 10231530, 10329704, 1550553, 1651711, 7150615, 8188243, 8687463, 9553139
MAR03085: Lauroyl-CoA:acetyl-CoA C-acyltransferase | 3-oxotetradecanoyl-CoA + CoA => acetyl-CoA + lauroyl-CoA | peroxisome | 2.3.1.16 | ACAA1 and MYO5B | 1121274, 1679347, 3194209, 6378901, 8241273
MAR03086 | FAD + lauroyl-CoA => (2E)-dodecenoyl-CoA + FADH2 | peroxisome | 1.3.3.6 | ACOX3 or ACOX1 | 17603022, 6240978, 7876265
MAR03087: (S)-3-Hydroxydodecanoyl-CoA hydro-lyase | (2E)-dodecenoyl-CoA + H2O => (S)-3-hydroxydodecanoyl-CoA | peroxisome | 4.2.1.17 | HADHA and EHHADH and ECI1 and ECI2 | 8012501, 8188243
MAR03088: (S)-3-hydroxydodecanoyl-CoA:NAD+ oxidoreductase | (S)-3-hydroxydodecanoyl-CoA + NAD+ => 3-oxododecanoyl-CoA + H+ + NADH | peroxisome | 1.1.1.35, 1.1.1.211 | ACAA1 and EHHADH and HSD17B4 | 10231530, 10329704, 1550553, 1651711, 7150615, 8188243, 8687463, 9553139
MAR03089: Decanoyl-CoA:acetyl-CoA C-acyltransferase | 3-oxododecanoyl-CoA + CoA => acetyl-CoA + decanoyl-CoA | peroxisome | 2.3.1.16 | ACAA1 and MYO5B | 1121274, 1679347, 3194209, 6378901, 8241273
MAR03090 | decanoyl-CoA + FAD => (2E)-decenoyl-CoA + FADH2 | peroxisome | 1.3.3.6 | ACOX3 or ACOX1 | 17603022, 6240978, 7876265
MAR03091: (S)-Hydroxydecanoyl-CoA hydro-lyase | (2E)-decenoyl-CoA + H2O => (S)-hydroxydecanoyl-CoA | peroxisome | 4.2.1.17 | HADHA and EHHADH and ECI1 and ECI2 | 8012501, 8188243
MAR03092: (S)-hydroxydecanoyl-CoA:NAD+ oxidoreductase | (S)-hydroxydecanoyl-CoA + NAD+ => 3-oxodecanoyl-CoA + H+ + NADH | peroxisome | 1.1.1.35, 1.1.1.211 | ACAA1 and EHHADH and HSD17B4 | 10231530, 10329704, 1550553, 1651711, 7150615, 8188243, 8687463, 9553139
MAR03093: Octanoyl-CoA:acetyl-CoA C-acyltransferase | 3-oxodecanoyl-CoA + CoA => acetyl-CoA + octanoyl-CoA | peroxisome | 2.3.1.16 | ACAA1 and MYO5B | 1121274, 1679347, 3194209, 6378901, 8241273
MAR03094 | FAD + octanoyl-CoA => (2E)-octenoyl-CoA + FADH2 | peroxisome | 1.3.3.6 | ACOX3 or ACOX1 | 13295225, 3597357
MAR03095: (S)-Hydroxyoctanoyl-CoA hydro-lyase | (2E)-octenoyl-CoA + H2O => (S)-hydroxyoctanoyl-CoA | peroxisome | 4.2.1.17 | HADHA and EHHADH and ECI1 and ECI2 | 8012501, 8188243, 13295248
MAR03096: (S)-hydroxyoctanoyl-CoA:NAD+ oxidoreductase | (S)-hydroxyoctanoyl-CoA + NAD+ => 3-oxooctanoyl-CoA + H+ + NADH | peroxisome | 1.1.1.35, 1.1.1.211 | ACAA1 and EHHADH and HSD17B4 | 10231530, 10329704, 1550553, 1651711, 7150615, 8188243, 8687463, 9553139, 8687463
MAR03097: Hexanoyl-CoA:acetyl-CoA C-acyltransferase | 3-oxooctanoyl-CoA + CoA => acetyl-CoA + hexanoyl-CoA | peroxisome | 2.3.1.16 | ACAA1 and MYO5B | 1121274, 1679347, 3194209, 6378901, 8241273, 1550553
MAR03098 | FAD + hexanoyl-CoA => (2E)-hexenoyl-CoA + FADH2 | peroxisome | 1.3.3.6 | ACOX3 or ACOX1 | 13295225, 3597357
MAR03099: (S)-Hydroxyhexanoyl-CoA hydro-lyase | (2E)-hexenoyl-CoA + H2O => (S)-hydroxyhexanoyl-CoA | peroxisome | 4.2.1.17 | HADHA and EHHADH and ECI1 and ECI2 | 8012501, 8188243, 13295248
MAR03100: (S)-hydroxyhexanoyl-CoA:NAD+ oxidoreductase | (S)-hydroxyhexanoyl-CoA + NAD+ => 3-oxohexanoyl-CoA + H+ + NADH | peroxisome | 1.1.1.35, 1.1.1.211 | ACAA1 and EHHADH and HSD17B4 | 10231530, 10329704, 1550553, 1651711, 7150615, 8188243, 8687463, 9553139, 8687463
MAR03101: butanoyl-CoA:acetyl-CoA C-butanoyltransferase | 3-oxohexanoyl-CoA + CoA => acetyl-CoA + butyryl-CoA | peroxisome | 2.3.1.16 | ACAA1 and MYO5B | 10806397, 1121274, 1679347, 1735445, 1979337, 2048733, 3194209, 6378901, 8241273, 1550553
MAR03102 | butyryl-CoA + FAD => crotonyl-CoA + FADH2 | peroxisome | 1.3.3.6 | ACOX3 or ACOX1 | 13295225, 3597357
MAR03103: (S)-3-hydroxybutanoyl-CoA hydro-lyase | crotonyl-CoA + H2O => (S)-3-hydroxybutyryl-CoA | peroxisome | 4.2.1.17 | HADHA and EHHADH and ECI1 and ECI2 | 1735445, 8012501, 8188243, 13295248
MAR03104: (S)-3-Hydroxybutanoyl-CoA:NAD+ oxidoreductase | (S)-3-hydroxybutyryl-CoA + NAD+ => acetoacetyl-CoA + H+ + NADH | peroxisome | 1.1.1.35, 1.1.1.211 | ACAA1 and EHHADH and HSD17B4 | 10231530, 10329704, 1651711, 1735445, 6773478, 7150615, 8188243, 8687463, 9553139, 8687463, 10231530